De Novo Triacylglycerol Biosynthesis TG(16:1(9Z)/18:0/22:2(13Z,16Z)) (SMP0065514, PW066524)

Organism: Mus musculus
Category: Metabolite Pathway / Metabolic
Propagated by homology from SMP0021236

Summary
A triglyceride (TG, triacylglycerol, TAG, or triacylglyceride) is an ester derived from glycerol and three fatty acids. Triglycerides are the main constituents of body fat in humans and other animals, as well as vegetable fat. They are also present in the blood to enable the bidirectional transference of adipose fat and blood glucose from the liver, and are a major component of human skin oils (Wikipedia). De novo biosynthesis of triglycerides is also known as the phosphatidic acid pathway, and it is mainly associated with the liver and adipose tissue. All membrane-localized enzymes are coloured dark green in the image. First, dihydroxyacetone phosphate (or glycerone phosphate) from glycolysis is used by the cytosolic enzyme glycerol-3-phosphate dehydrogenase [NAD(+)] to synthesize sn-glycerol 3-phosphate. Second, the mitochondrial outer membrane enzyme glycerol-3-phosphate acyltransferase esterifies an acyl-group to the sn-1 position of sn-glycerol 3-phosphate to form 1-acyl-sn-glycerol 3-phosphate (lysophosphatidic acid or LPA). The next three steps are localized to the endoplasmic reticulum membrane. The enzyme 1-acyl-sn-glycerol-3-phosphate acyltransferase converts LPA into phosphatidic acid (1,2-diacyl-sn-glycerol 3-phosphate) by esterifying an acyl-group to the sn-2 position of the glycerol backbone. Next, magnesium-dependent phosphatidate phosphatase catalyzes the conversion of phosphatidic acid into diacylglycerol. Last, the enzyme diacylglycerol O-acyltransferase synthesizes triacylglycerol from diacylglycerol and a fatty acyl-CoA.

Proteins
Diacylglycerol O-acyltransferase 1 (Dgat1, Q9Z2A7); Glycerol-3-phosphate acyltransferase 1, mitochondrial (Gpam, Q61586); Phosphatidate phosphatase LPIN1 (Lpin1, Q91ZP3); 1-acyl-sn-glycerol-3-phosphate acyltransferase beta (Agpat2, Q8K3K7); Glycerol-3-phosphate dehydrogenase [NAD(+)], cytoplasmic (Gpd1, P13707)

Metabolites
Coenzyme A; DG(16:1(9Z)/18:0/0:0); Dihydroxyacetone phosphate; Docosadienoyl-CoA; Glycerol 3-phosphate; Hydrogen Ion; LPA(16:1(9Z)/0:0); NAD; NADH; PA(16:1(9Z)/18:0); Palmitoleyl-CoA; Phosphate; Stearoyl-CoA; TG(16:1(9Z)/18:0/22:2(13Z,16Z)); Water

Reactions
1. NADH + Dihydroxyacetone phosphate + Hydrogen Ion => NAD + Glycerol 3-phosphate; enzyme: Glycerol-3-phosphate dehydrogenase [NAD(+)], cytoplasmic (Gpd1)
2. Palmitoleyl-CoA + Glycerol 3-phosphate => Coenzyme A + LPA(16:1(9Z)/0:0); enzyme: Glycerol-3-phosphate acyltransferase 1, mitochondrial (Gpam)
3. Transport: LPA(16:1(9Z)/0:0) [Mitochondrial Outer Membrane] => LPA(16:1(9Z)/0:0) [Endoplasmic Reticulum Membrane]
4. Stearoyl-CoA + LPA(16:1(9Z)/0:0) => Coenzyme A + PA(16:1(9Z)/18:0); enzyme: 1-acyl-sn-glycerol-3-phosphate acyltransferase beta (Agpat2)
5. PA(16:1(9Z)/18:0) + Water => Phosphate + DG(16:1(9Z)/18:0/0:0); enzyme: Phosphatidate phosphatase LPIN1 (Lpin1)
6. Docosadienoyl-CoA + DG(16:1(9Z)/18:0/0:0) => TG(16:1(9Z)/18:0/22:2(13Z,16Z)) + Coenzyme A; enzyme: Diacylglycerol O-acyltransferase 1 (Dgat1)

Linked pathways
Glycolysis via Dihydroxyacetone phosphate

References
PMID 8944226, PMID 3027100, PMID 3755721, PMID 3015943, PMID 11792863, PMID 11138012, PMID 16141072